One subsystem of SRR9205964.asm1 (Gibbons-Lab/2021_microbiome_course_data), a genome-scale metabolic model of an organism or community that the file does not name: 20 reactions and 15 genes.
The model file names no subsystems; reactions are grouped by the subsystem or pathway that their identifiers have in BiGG, VMH, KEGG or MetaCyc, so a group may be only a fragment of its pathway.

1. Dihydroxy-acid dehydratase (2,3-dihydroxy-3-methylbutanoate), EC 4.2.1.9
   (R)-2,3-Dihydroxy-3-methylbutanoate => 3-Methyl-2-oxobutanoate + H2O  (cytosol)
   Genes: k141_50_31

2. 2-isopropylmalate synthase, EC 2.3.3.13
   3-Methyl-2-oxobutanoate + Acetyl-CoA + H2O => 3-Carboxy-3-hydroxy-4-methylpentanoate + CoA + H+  (cytosol)
   Genes: k141_50_24 or k141_50_27

3. 2-isopropylmalate hydratase, EC 4.2.1.33
   2-Isopropylmaleate + H2O <=> 3-Carboxy-3-hydroxy-4-methylpentanoate  (cytosol)
   Genes: k141_50_25 or k141_50_26 or (k141_50_25 and k141_50_26)

4. Valine transaminase, EC 2.6.1.42, 2.6.1.6
   2-Oxoglutarate + L-Valine <=> 3-Methyl-2-oxobutanoate + L-Glutamate  (cytosol)
   Genes: k141_38_52 or k141_60_102

5. Valine-pyruvate aminotransferase, EC 2.6.1.66
   3-Methyl-2-oxobutanoate + L-Alanine <=> Pyruvate + L-Valine  (cytosol)
   Genes: k141_6_77

6. 2-aceto-2-hydroxybutanoate synthase, EC 2.2.1.6
   2-Oxobutanoate + H+ + Pyruvate => (S)-2-Aceto-2-hydroxybutanoate + CO2  (cytosol)
   Genes: k141_50_32

7. Ketol-acid reductoisomerase (2-Acetolactate), EC 1.1.1.86
   (S)-2-Aceto-2-hydroxybutanoate + H+ + NADPH <=> (R)-2,3-Dihydroxy-3-methylpentanoate + NADP+  (cytosol)
   Genes: k141_50_34

8. Dihydroxy-acid dehydratase (2,3-dihydroxy-3-methylpentanoate), EC 4.2.1.9
   (R)-2,3-Dihydroxy-3-methylpentanoate => (S)-3-Methyl-2-oxopentanoate + H2O  (cytosol)
   Genes: k141_50_31

9. Isoleucine transaminase, EC 2.6.1.42
   2-Oxoglutarate + L-Isoleucine <=> (S)-3-Methyl-2-oxopentanoate + L-Glutamate  (cytosol)
   Genes: k141_38_52

10. Leucine transaminase, EC 2.6.1.42, 2.6.1.6, 2.6.1.67
   2-Oxoglutarate + L-Leucine <=> 4-Methyl-2-oxopentanoate + L-Glutamate  (cytosol)
   Genes: k141_38_52

11. Acetolactate synthase, EC 2.2.1.6
   H+ + 2 Pyruvate => (S)-2-Acetolactate + CO2  (cytosol)
   Genes: k141_50_32

12. Ketol-acid reductoisomerase (2,3-dihydroxy-3-methylbutanoate), EC 1.1.1.383, 1.1.1.86
   (R)-2,3-Dihydroxy-3-methylbutanoate + NADP+ <=> (S)-2-Acetolactate + H+ + NADPH  (cytosol)
   Genes: k141_50_34

13. IBHH
   2 methylbutyraldehyde + NADH <=> H+ + Isobutanol + NAD+  (cytosol)
   Genes: k141_6_7 or k141_74_75

14. 3-isopropylmalate dehydrogenase, EC 1.1.1.85
   3-Carboxy-2-hydroxy-4-methylpentanoate + NAD+ => 3-Carboxy-4-methyl-2-oxopentanoate + H+ + NADH  (cytosol)
   Genes: k141_50_28

15. 2-Oxo-4-methyl-3-carboxypentanoate decarboxylation, EC 1.1.1.85
   3-Carboxy-4-methyl-2-oxopentanoate + H+ => 4-Methyl-2-oxopentanoate + CO2  (cytosol)
   Genes: k141_38_52 or k141_50_28 (can also be spontaneous)

16. 3-isopropylmalate dehydratase, EC 4.2.1.33
   3-Carboxy-2-hydroxy-4-methylpentanoate <=> 2-Isopropylmaleate + H2O  (cytosol)
   Genes: k141_50_25 or k141_50_26 or (k141_50_25 and k141_50_26)

17. MB2CFO
   FAD + 2-methylbutanoyl-CoA => Trans-2-Methylbut-2-enoyl-CoA + FADH2 + 4 H+  (cytosol)
   Genes: k141_60_154

18. Methylmalonate semialdehyde dehydrogenase, EC 1.2.1.27
   2-Methyl-3-oxopropanoate + CoA + NAD+ => CO2 + NADH + Propanoyl-CoA  (cytosol)

19. L-threonine deaminase, EC 4.3.1.19
   L-Threonine => 2-Oxobutanoate + Ammonium  (cytosol)
   Genes: k141_50_32 or k141_6_79

20. Isoleucine biosynthesi step i
   2-Oxobutanoate + Hydroxy ethyl Thiamin diphosphate => (S)-2-Aceto-2-hydroxybutanoate + Thiamine diphosphate  (cytosol)
   Genes: k141_50_32

Subsystem: Valine, leucine, and isoleucine metabolism